A KEGG organism pathway
Organism: Helicobacter pylori B8 (Prokaryotes > Bacteria > Campylobacterota > Helicobacter)
Derived from the reference map by orthology, which does not show that the pathway is active here.

Genes:
  secY (HPB8_179): preprotein translocase SecY subunit [K03076]
  secE (HPB8_287): preprotein translocase subunit SecE [K03073]
  secG (HPB8_225): preprotein translocase SecG subunit [K03075]
  secD (HPB8_1678): preprotein translocase SecD subunit [K03072]
  secF (HPB8_1677): preprotein translocase SecF subunit [K03074]
  yajC (HPB8_1679): preprotein translocase YajC subunit [K03210]
  oxaA (HPB8_86): preprotein translocase YidC subunit [K03217]
  secA (HPB8_994): preprotein translocase SecA subunit [K03070; EC 7.4.2.8]
  ffh (HPB8_349): signal recognition particle, subunit SRP54 [K03106; EC 3.6.5.4]
  ftsY (HPB8_970): signal recognition particle receptor [K03110]
  tatA (HPB8_1245): sec-independent protein translocase protein TatA [K03116]
  tatB (HPB8_1179): sec-independent protein translocase protein TatB [K03117]
  tatC (HPB8_1180): sec-independent protein translocase protein TatC [K03118]
  lepB (HPB8_772): signal peptidase I [K03100; EC 3.4.21.89]
  lspA (HPB8_1490): signal peptidase II [K03101; EC 3.4.23.36]

Name of this pathway: Protein export - Helicobacter pylori B8
KEGG pathway hpl03060
Class: Genetic Information Processing > Folding, sorting and degradation
